One subsystem of Pseudomonas_putida_GB-1_SEED_model (yw595/SEED), a genome-scale metabolic model of Pseudomonas putida: 6 reactions and 7 genes.

reaction | equation | compartment | EC | gene rule | PMID
L-Arginine carboxy-lyase | L-Arginine + H+ -> CO2 + Agmatine | cytosol | 4.1.1.19 | (peg.607) or (peg.902) | -
Agmatine iminohydrolase | H2O + Agmatine -> NH3 + N-Carbamoylputrescine | cytosol | 3.5.3.12 | (peg.288) or (peg.4596) | -
N-Carbamoylputrescine amidohydrolase | H2O + 2 H+ + N-Carbamoylputrescine -> CO2 + NH3 + Putrescine | cytosol | 3.5.1.53 | peg.4594 | -
Agmatine amidinohydrolase | H2O + Agmatine <-> Urea + Putrescine | cytosol | 3.5.3.11 | peg.1807 | -
L-Ornithine carboxy-lyase | Ornithine + H+ -> CO2 + Putrescine | cytosol | 4.1.1.17 | peg.902 | -
Methylthioadenosine methylthioribohydrolase | H2O + 5-Methylthioadenosine <-> Adenine + 5-Methylthio-D-ribose | cytosol | 3.2.2.9 | peg.2624 | -

Subsystem: Polyamine Metabolism